One subsystem of EMBL GEMs Acidaminococcus intestini RyC MR95, a genome-scale metabolic model of Acidaminococcus intestini RyC MR95: 4 reactions and 4 genes.
The model file names no subsystems; reactions are grouped by the subsystem or pathway that their identifiers have in BiGG, VMH, KEGG or MetaCyc, so a group may be only a fragment of its pathway.

1. Adenylate kinase (Inorganic triphosphate), EC 2.7.4.3
   AMP + Inorganic triphosphate <-> ADP + Diphosphate  (cytosol)
   Genes: NQ562_RS10130 [WP_009015368_1]

2. CMP deaminase, EC 3.5.4.12
   CMP + H+ + H2O -> Ammonium + UMP  (cytosol)
   Genes: NQ562_RS02790 [WP_009015481_1]

3. CTP synthase  NH3, EC 6.3.4.2
   ATP + Ammonium + UTP -> ADP + CTP + 2 H+ + Phosphate  (cytosol)
   Genes: NQ562_RS07490 [WP_009016055_1]

4. 5-Methylcytosine aminohydrolase, EC 3.5.4.1
   H+ + H2O + 5-Methylcytosine <-> Ammonium + Thymine  (cytosol)
   Genes: tadA [WP_009015861_1]

Subsystem: Nucleotide Metabolism